One subsystem of NCI_H226_Zielinski_2017_core (PhysiCelldFBA/dfba_sbml_models), a genome-scale metabolic model of Homo sapiens: 6 reactions and 7 genes.
The model file names no subsystems; reactions are grouped by the subsystem or pathway that their identifiers have in BiGG, VMH, KEGG or MetaCyc, so a group may be only a fragment of its pathway.

1. Hydroxymethylglutaryl CoA reductase (ir), EC 1.1.1.34
   2 H+ + Hydroxymethylglutaryl-CoA + 2 NADPH => CoA + (R)-Mevalonate + 2 NADP+  (peroxisome)
   Genes: HMGCR

2. mevalonate kinase (atp), EC 2.7.1.36
   ATP + (R)-Mevalonate => (R)-5-Phosphomevalonate + ADP + H+  (peroxisome)
   Genes: MVK

3. phosphomevalonate kinase, EC 2.7.4.2
   (R)-5-Phosphomevalonate + ATP => (R)-5-Diphosphomevalonate + ADP  (peroxisome)
   Genes: PMVK

4. diphosphomevalonate decarboxylase, EC 4.1.1.33
   (R)-5-Diphosphomevalonate + ATP => ADP + CO2 + Isopentenyl diphosphate + Phosphate  (peroxisome)
   Genes: MVD

5. isopentenyl-diphosphate D-isomerase, EC 5.3.3.2
   Isopentenyl diphosphate <=> Dimethylallyl diphosphate  (peroxisome)
   Genes: IDI1 or IDI2

6. lanosterol synthase, EC 5.4.99.7
   (S)-Squalene-2,3-epoxide => Lanosterol  (endoplasmic reticulum)
   Genes: LSS

Subsystem: Steroid biosynthesis